One subsystem of AGORA2 Salmonella enterica subsp enterica serovar Enteritidis str 648898 4 5, a genome-scale metabolic model of Salmonella enterica subsp enterica serovar Enteritidis str 648898 4 5, version 2.01: 6 reactions and 19 genes.

1. Oxaloacetate Decarboxylase, EC 1.1.1.38, 1.1.1.40, 4.1.1.-, 4.1.1.3
   proton + Oxaloacetate -> Carbon dioxide + Pyruvate  (cytosol)
   Genes: (SEEE9845_RS39720 or SEEE9845_RS25335) or (SEEE9845_RS30575 or SEEE9845_RS39715 or SEEE9845_RS25330 or SEEE9845_RS31630) or (SEEE9845_RS30570 or SEEE9845_RS31635)
   KEGG R00219; MetaNetX MNXR102097

2. Propanoate:CoA ligase (AMP-forming) irreversible
   ATP + proton + Propionate -> Propinol adenylate + Diphosphate  (cytosol)
   Genes: WP_000083871.1 or SEEE9845_RS43630

3. Propinol Adenylate:Coa Ligase (AMP-Forming) Ec:6.2.1.17 Ec:6.2.1.1
   Propinol adenylate + Coenzyme A <-> AMP + proton + Propanoyl-CoA  (cytosol)
   Genes: SEEE9845_RS43630 or WP_000083871.1
   MetaNetX MNXR5630

4. ATP:(R)-Glycerate 3-Phosphotransferase Ec:2.7.1.31
   ATP + D-glycerate -> 3-Phospho-D-glycerate + ADP + proton  (cytosol)
   Genes: (SEEE9845_RS39620 or WP_000706327.1 or WP_000706370.1 or SEEE9845_RS26560 or SEEE9845_RS36260 or WP_000706485.1) or (SEEE9845_RS33980 or SEEE9845_RS42205)
   MetaNetX MNXR2756

5. Isocitrate:NADP+ Oxidoreductase (Decarboxylating) Ec:1.1.1.42
   Isocitrate + Nicotinamide adenine dinucleotide phosphate <-> oxalatosuccinate(3-) + proton + Nicotinamide adenine dinucleotide phosphate - reduced  (cytosol)
   Genes: SEEE9845_RS28550
   KEGG R01899; MetaNetX MNXR105340

6. Oxalosuccinate:NADP+ Oxidoreductase (Decarboxylating) Ec:1.1.1.42
   oxalatosuccinate(3-) + proton -> 2-Oxoglutarate + Carbon dioxide  (cytosol)
   Genes: SEEE9845_RS28550
   KEGG R00268; MetaNetX MNXR105305

Genes: SEEE9845_RS39720, SEEE9845_RS25335, SEEE9845_RS30575, SEEE9845_RS39715, SEEE9845_RS25330, SEEE9845_RS31630, SEEE9845_RS30570, SEEE9845_RS31635, SEEE9845_RS28550, SEEE9845_RS43630, WP_000083871.1, SEEE9845_RS39620, WP_000706327.1, WP_000706370.1, SEEE9845_RS26560, SEEE9845_RS36260, WP_000706485.1, SEEE9845_RS33980, SEEE9845_RS42205

Subsystem: Unassigned